AGORA 1.03 Enterococcus faecalis TX1322: Starch and sucrose metabolism
Organism: Enterococcus faecalis TX1322
12 reactions and 11 genes.

1. 1,4-beta-D-Glucan glucohydrolase, EC 3.2.1.21, 3.2.1.74
   cellobiose + Water → 2 D-glucose  (cytosol)
   Genes: 525278.3.peg.1863 or 525278.3.peg.496 or 525278.3.peg.820 or 525278.3.peg.825

2. beta-glucosidase (methyl-alpha-D-glucoside)
   Water + alpha-Methyl-D-glucoside ⇌ D-glucose + methanol  (cytosol)
   Genes: 525278.3.peg.1863 or 525278.3.peg.496 or 525278.3.peg.820 or 525278.3.peg.825

3. beta-glucosidase
   Water + beta-Methylglucoside ⇌ D-glucose + methanol  (cytosol)
   Genes: 525278.3.peg.1863 or 525278.3.peg.496 or 525278.3.peg.820 or 525278.3.peg.825

4. Maltose phosphorylase
   Maltose + hydrogenphosphate ⇌ beta D-Glucose 1-phosphate + D-glucose  (cytosol)
   Genes: 525278.3.peg.1801

5. alpha,alpha-Trehalose:orthophosphate beta-D-glucosyltransferase
   hydrogenphosphate + Trehalose ⇌ beta D-Glucose 1-phosphate + D-glucose  (cytosol)
   Genes: 525278.3.peg.1801

6. 1,4-beta-D-Glucan glucohydrolase, reversible
   cellobiose + Water ⇌ 2 beta D-glucose  (cytosol)
   Genes: 525278.3.peg.1863 or 525278.3.peg.496 or 525278.3.peg.820 or 525278.3.peg.825

7. beta-fructofuranosidase, EC 3.2.1.26
   Water + Sucrose 6-phosphate → D-Fructose + D-Glucose 6-phosphate  (cytosol)
   Genes: 525278.3.peg.499

8. trehalose 6-phosphate:phosphate b-D-glucosyltransferase
   hydrogenphosphate + alpha,alpha-Trehalose 6-phosphate ⇌ D-Glucose 1-phosphate + D-Glucose 6-phosphate  (cytosol)
   Genes: 525278.3.peg.2109

9. Alpha-Glucosidase, EC 3.2.1.20
   Water + Maltose → 2 D-glucose  (cytosol)
   Genes: 525278.3.peg.680

10. maltose-6-phosphate hydrolase
   Water + Maltose 6-phosphate → D-Glucose 6-phosphate + D-glucose  (cytosol)

11. maltose O-acetyltransferase, EC 2.3.1.79
   Acetyl-CoA + Maltose ⇌ Acetyl-maltose + Coenzyme A  (cytosol)
   Genes: 525278.3.peg.2477 or 525278.3.peg.988

12. trehalose-6-phosphate hydrolase, EC 3.2.1.122, 3.2.1.93
   Water + alpha,alpha-Trehalose 6-phosphate → D-Glucose 6-phosphate + D-glucose  (cytosol)
   Genes: 525278.3.peg.681

Genes: 525278.3.peg.1863, 525278.3.peg.496, 525278.3.peg.820, 525278.3.peg.825, 525278.3.peg.499, 525278.3.peg.680, 525278.3.peg.2477, 525278.3.peg.988, 525278.3.peg.1801, 525278.3.peg.681, 525278.3.peg.2109